A KEGG organism pathway
Organism: Fulvitalea axinellae (Prokaryotes > Bacteria > Bacteroidota > Fulvitalea) (part 2 of 2)
Projected from a reference pathway through KEGG orthologs, so not all of it need apply to this organism.

Further reactions:
3-Phosphonopyruvate <=> Phosphonoacetaldehyde. 3-Phosphonopyruvate <=> Phosphonoacetaldehyde + CO2 (R04053, EC 4.1.1.82). Catalysed by phosphonopyruvate decarboxylase: FUAX_43920.
2-Hydroxyethylphosphonate <=> Cytidine 5'-{[hydroxy(2-hydroxyethyl)phosphonoyl]phosphate}. 2-Hydroxyethylphosphonate + CTP <=> Cytidine 5'-{[hydroxy(2-hydroxyethyl)phosphonoyl]phosphate} + Diphosphate (R12498, EC 2.7.7.104). Catalysed by phosphoenolpyruvate phosphomutase / 2-hydroxyethylphosphonate cytidylyltransferase: FUAX_43910.
Canthaxanthin <=> Phoenicoxanthin. Canthaxanthin + 2 Reduced ferredoxin + H+ + Oxygen <=> Phoenicoxanthin + 2 Oxidized ferredoxin + H2O (R07568, EC 1.14.15.24). Catalysed by beta-carotene 3-hydroxylase: crtZ.
Phoenicoxanthin <=> Astaxanthin. Phoenicoxanthin + 2 Reduced ferredoxin + H+ + Oxygen <=> Astaxanthin + 2 Oxidized ferredoxin + H2O (R07572, EC 1.14.15.24). Catalysed by beta-carotene 3-hydroxylase: crtZ.
L-Arogenate <=> L-Phenylalanine. L-Arogenate <=> L-Phenylalanine + H2O + CO2 (R00691, EC 4.2.1.51). Catalysed by chorismate mutase / prephenate dehydratase: pheA.
trans,trans-Farnesyl diphosphate <=> di-trans,poly-cis-Undecaprenyl diphosphate. trans,trans-Farnesyl diphosphate + 8 Isopentenyl diphosphate <=> di-trans,poly-cis-Undecaprenyl diphosphate + 8 Diphosphate (R06447, EC 2.5.1.31). Catalysed by undecaprenyl diphosphate synthase: uppS (FUAX_35410).
trans,trans-Farnesyl diphosphate <=> all-trans-Octaprenyl diphosphate. trans,trans-Farnesyl diphosphate + 5 Isopentenyl diphosphate <=> all-trans-Octaprenyl diphosphate + 5 Diphosphate (R09248, EC 2.5.1.90). Catalysed by octaprenyl-diphosphate synthase: FUAX_14760.
S-Farnesyl protein <=> Protein C-terminal S-farnesyl-L-cysteine. S-Farnesyl protein + H2O <=> Protein C-terminal S-farnesyl-L-cysteine + Peptide (R09845, EC 3.4.24.84). Catalysed by STE24 endopeptidase: FUAX_16110.
Acyl-carrier protein + Malonyl-CoA <=> Malonyl-[acyl-carrier protein]. Malonyl-CoA + Acyl-carrier protein <=> CoA + Malonyl-[acyl-carrier protein] (R01626, EC 2.3.1.39). Catalysed by [acyl-carrier-protein] S-malonyltransferase: fabD (FUAX_26680).
Acetyl-CoA <=> Malonyl-CoA. ATP + Acetyl-CoA + HCO3- <=> ADP + Orthophosphate + Malonyl-CoA (R00742, EC 6.4.1.2). Catalysed by acetyl-CoA carboxylase, biotin carboxylase subunit: accC (FUAX_30630); acetyl-CoA carboxylase carboxyl transferase subunit alpha: accA (FUAX_14390); acetyl-CoA carboxylase carboxyl transferase subunit beta: accD (FUAX_11260); acetyl-CoA carboxylase biotin carboxyl carrier protein: accB (FUAX_30620).
Acetate <=> Acetyl-CoA. ATP + Acetate + CoA <=> AMP + Diphosphate + Acetyl-CoA (R00235, EC 6.2.1.1). Catalysed by acetyl-CoA synthetase: acsA (FUAX_46490).
Propanoyl-CoA + Acetyl-CoA <=> 2-Methylacetoacetyl-CoA. Propanoyl-CoA + Acetyl-CoA <=> CoA + 2-Methylacetoacetyl-CoA (R00927, EC 2.3.1.16). Catalysed by acetyl-CoA acyltransferase: FUAX_36150.
cis-beta-D-Glucosyl-2-hydroxycinnamate <=> cis-2-Hydroxycinnamate. cis-beta-D-Glucosyl-2-hydroxycinnamate + H2O <=> cis-2-Hydroxycinnamate + D-Glucose (R04998, EC 3.2.1.21). Catalysed by beta-glucosidase: FUAX_05980, xloA (FUAX_06730), FUAX_07290, FUAX_15580, FUAX_19780, FUAX_25880, bglX (FUAX_40640).
Acetaldehyde <=> Acetate. Acetaldehyde + NADP+ + H2O <=> Acetate + NADPH + H+ (R00711, EC 1.2.1.-). Catalysed by aldehyde dehydrogenase: aldA (FUAX_46310).
Malonyl-CoA <=> Dodecanoyl-[acyl-carrier protein]. Malonyl-CoA + Acetyl-CoA <=> Dodecanoyl-[acyl-carrier protein] (R11671). Catalysed by 3-oxoacyl-[acyl-carrier protein] reductase: FUAX_02890, FUAX_07850; enoyl-[acyl-carrier protein] reductase I: FUAX_34040; [acyl-carrier-protein] S-malonyltransferase: fabD.
L-Aspartate <=> Oxaloacetate. L-Aspartate + 2-Oxoglutarate <=> Oxaloacetate + L-Glutamate (R00355, EC 2.6.1.1). Catalysed by aspartate aminotransferase: aspC1.
Oxaloacetate <=> Phosphoenolpyruvate. ATP + Oxaloacetate <=> ADP + Phosphoenolpyruvate + CO2 (R00341, EC 4.1.1.49). Catalysed by phosphoenolpyruvate carboxykinase (ATP): pckA2 (FUAX_14270).
Phosphoenolpyruvate + Glycerone <=> Pyruvate + Glycerone phosphate (R01012, EC 2.7.1.121). Catalysed by phosphoenolpyruvate---glycerone phosphotransferase subunit DhaK: FUAX_35280.
Pyruvate <=> Phosphoenolpyruvate. ATP + Pyruvate <=> ADP + Phosphoenolpyruvate (R00200, EC 2.7.1.40). Catalysed by pyruvate kinase: pykA_1 (FUAX_08100), FUAX_15600, pykA_2 (FUAX_31030).
Pyruvate <=> Acetyl-CoA. Pyruvate + CoA + NAD+ <=> Acetyl-CoA + CO2 + NADH + H+ (R00209, EC 1.2.1.104). Catalysed by pyruvate dehydrogenase E1 component subunit alpha: pdhA (FUAX_01320); pyruvate dehydrogenase E1 component subunit beta: pdhB (FUAX_34850); dihydrolipoyl dehydrogenase: lpdA2, lpdA1; pyruvate dehydrogenase E2 component (dihydrolipoyllysine-residue acetyltransferase): pdhC (FUAX_16510).
L-Tyrosine <=> 3-(4-Hydroxyphenyl)pyruvate. L-Tyrosine + 2-Oxoglutarate <=> 3-(4-Hydroxyphenyl)pyruvate + L-Glutamate (R00734, EC 2.6.1.1, 2.6.1.9). Catalysed by aspartate aminotransferase: aspC1; histidinol-phosphate aminotransferase: hisC_1, hisC_2.
all-trans-Neurosporene <=> beta-Zeacarotene (R04801, EC 5.5.1.19). Catalysed by lycopene beta-cyclase: FUAX_35500.
Dimethylallyl diphosphate <=> tRNA containing 6-isopentenyladenosine. Dimethylallyl diphosphate + tRNA adenine <=> Diphosphate + tRNA containing 6-isopentenyladenosine (R01122, EC 2.5.1.75). Catalysed by tRNA dimethylallyltransferase: miaA2_1 (FUAX_01720), miaA1 (FUAX_28170), miaA2_2 (FUAX_46050).
Dimethylallyl diphosphate <=> 1-Hydroxy-2-methyl-2-butenyl 4-diphosphate. Dimethylallyl diphosphate + 2 Oxidized ferredoxin + H2O <=> 1-Hydroxy-2-methyl-2-butenyl 4-diphosphate + 2 Reduced ferredoxin + 2 H+ (R08210, EC 1.17.7.4). Catalysed by 4-hydroxy-3-methylbut-2-en-1-yl diphosphate reductase: ispH_1, ispH_2.
Diacetyl <=> (S)-Acetoin. Diacetyl + NADH + H+ <=> (S)-Acetoin + NAD+ (R09078, EC 1.1.1.304). Catalysed by meso-butanediol dehydrogenase / (S,S)-butanediol dehydrogenase / diacetyl reductase: FUAX_45240.
L-Valine <=> 3-Methyl-2-oxobutanoic acid. L-Valine + H2O + NAD+ <=> 3-Methyl-2-oxobutanoic acid + Ammonia + NADH + H+ (R01434, EC 1.4.1.9). Catalysed by leucine dehydrogenase: vdh (FUAX_29040).
L-Isoleucine <=> (S)-3-Methyl-2-oxopentanoic acid. L-Isoleucine + NAD+ + H2O <=> (S)-3-Methyl-2-oxopentanoic acid + Ammonia + NADH + H+ (R02196, EC 1.4.1.9). Catalysed by leucine dehydrogenase: vdh.
2-Oxoglutarate <=> Succinyl-CoA. 2-Oxoglutarate + CoA + NAD+ <=> Succinyl-CoA + CO2 + NADH + H+ (R08549, EC 1.2.1.105). Catalysed by 2-oxoglutarate dehydrogenase E1 component: sucA (FUAX_36180); dihydrolipoyl dehydrogenase: lpdA2, lpdA1; 2-oxoglutarate dehydrogenase E2 component (dihydrolipoamide succinyltransferase): sucB (FUAX_36190), bfmBB (FUAX_37080).
L-Glutamate <=> 2-Oxoglutarate. 2 L-Glutamate + NADP+ <=> L-Glutamine + 2-Oxoglutarate + NADPH + H+ (R00114, EC 1.4.1.13). Catalysed by glutamate synthase (NADPH) large chain: FUAX_01220; glutamate synthase (NADPH) small chain: gltD (FUAX_01230).
N-Acetyl-L-glutamate <=> N-Acetyl-L-glutamate 5-phosphate. ATP + N-Acetyl-L-glutamate <=> ADP + N-Acetyl-L-glutamate 5-phosphate (R02649, EC 2.7.2.8). Catalysed by acetylglutamate kinase: argB (FUAX_38680).
Uroporphyrinogen I <=> Coproporphyrinogen I. Uroporphyrinogen I <=> Coproporphyrinogen I + 4 CO2 (R04972, EC 4.1.1.37). Catalysed by uroporphyrinogen decarboxylase: hemE.
Heme <=> Heme O. Heme + H2O + trans,trans-Farnesyl diphosphate <=> Heme O + Diphosphate (R07411, EC 2.5.1.141). Catalysed by heme o synthase: ctaB (FUAX_28880).
Heme O <=> Heme A. Heme O + H2O + 2 Acceptor <=> Heme A + 2 Reduced acceptor (R07412, EC 1.17.99.9). Catalysed by heme a synthase: ctaA (FUAX_23770).
3-Phospho-D-glycerate <=> 3-Phospho-D-glyceroyl phosphate. ATP + 3-Phospho-D-glycerate <=> ADP + 3-Phospho-D-glyceroyl phosphate (R01512, EC 2.7.2.3). Catalysed by phosphoglycerate kinase: pgk (FUAX_13870).
3-Phospho-D-glycerate <=> 3-Phosphonooxypyruvate. 3-Phospho-D-glycerate + NAD+ <=> 3-Phosphonooxypyruvate + NADH + H+ (R01513, EC 1.1.1.95). Catalysed by D-3-phosphoglycerate dehydrogenase / 2-oxoglutarate reductase: FUAX_13620, FUAX_18640, FUAX_20130.
L-Serine <=> Pyruvate. L-Serine <=> Pyruvate + Ammonia (R00220, EC 4.3.1.17, 4.3.1.19). Catalysed by L-serine dehydratase: sdhB_1 (FUAX_11610), FUAX_29760; threonine dehydratase: ilvA (FUAX_23200).
L-Cystathionine <=> L-Homocysteine. L-Cystathionine + H2O <=> L-Homocysteine + Ammonia + Pyruvate (R01286, EC 4.4.1.13). Catalysed by cysteine-S-conjugate beta-lyase: FUAX_14290.
L-Homocysteine <=> L-Methionine. 5-Methyltetrahydrofolate + L-Homocysteine <=> Tetrahydrofolate + L-Methionine (R00946, EC 2.1.1.13). Catalysed by 5-methyltetrahydrofolate--homocysteine methyltransferase: metH (FUAX_26080).
2-(2'-Methylthio)ethylmalic acid <=> 3-(2'-Methylthio)ethylmalic acid (R08620, EC 4.2.1.170). Catalysed by 3-isopropylmalate/(R)-2-methylmalate dehydratase large subunit: leuC.
2-Oxo-5-methylthiopentanoic acid <=> Homomethionine. 2-Oxo-5-methylthiopentanoic acid + L-Amino acid <=> Homomethionine + 2-Oxo acid (R08622, EC 2.6.1.-). Catalysed by branched-chain amino acid aminotransferase: FUAX_11600, FUAX_32330.
D-Glycerate <=> 2-Phospho-D-glycerate. D-Glycerate + ATP <=> 2-Phospho-D-glycerate + ADP (R08572, EC 2.7.1.165). Catalysed by glycerate 2-kinase: FUAX_40480.
2-Phospho-D-glycerate <=> Phosphoenolpyruvate. 2-Phospho-D-glycerate <=> Phosphoenolpyruvate + H2O (R00658, EC 4.2.1.11). Catalysed by enolase 1/2/3: eno_1 (FUAX_33520), eno_2 (FUAX_44150).
2-Phospho-D-glycerate <=> 3-Phospho-D-glycerate (R01518, EC 5.4.2.11, 5.4.2.12). Catalysed by 2,3-bisphosphoglycerate-dependent phosphoglycerate mutase: gpmA (FUAX_16390); 2,3-bisphosphoglycerate-independent phosphoglycerate mutase: gpmI (FUAX_01370).
Ammonia <=> L-Glutamine. L-Glutamine + H2O <=> L-Glutamate + Ammonia (R00256, EC 6.3.5.5). Catalysed by carbamoyl-phosphate synthase large subunit: carB; carbamoyl-phosphate synthase small subunit: carA.
L-Proline <=> (S)-1-Pyrroline-5-carboxylate. L-Proline + NAD+ <=> (S)-1-Pyrroline-5-carboxylate + NADH + H+ (R01248, EC 1.5.1.2). Catalysed by pyrroline-5-carboxylate reductase: proC (FUAX_51150).
L-Proline <=> (S)-1-Pyrroline-5-carboxylate. L-Proline + NADP+ <=> (S)-1-Pyrroline-5-carboxylate + NADPH + H+ (R01251, EC 1.5.1.2). Catalysed by pyrroline-5-carboxylate reductase: proC.
L-Proline <=> (S)-1-Pyrroline-5-carboxylate. L-Proline + Quinone <=> (S)-1-Pyrroline-5-carboxylate + Hydroquinone (R01253, EC 1.5.5.2). Catalysed by proline dehydrogenase: putA (FUAX_30370).
CDP-diacylglycerol <=> Phosphatidylserine. CDP-diacylglycerol + L-Serine <=> CMP + Phosphatidylserine (R01800, EC 2.7.8.8). Catalysed by CDP-diacylglycerol---serine O-phosphatidyltransferase: pssA (FUAX_02940).
Phosphatidylserine <=> Phosphatidylethanolamine. Phosphatidylserine <=> Phosphatidylethanolamine + CO2 (R02055, EC 4.1.1.65). Catalysed by phosphatidylserine decarboxylase: psd_1 (FUAX_04170), psd_2 (FUAX_30240).
Phosphatidate <=> CDP-diacylglycerol. CTP + Phosphatidate <=> Diphosphate + CDP-diacylglycerol (R01799, EC 2.7.7.41). Catalysed by phosphatidate cytidylyltransferase: FUAX_04190.
Phosphatidate <=> 1-Acyl-sn-glycerol 3-phosphate. Phosphatidate + CoA <=> 1-Acyl-sn-glycerol 3-phosphate + Acyl-CoA (R02241, EC 2.3.1.51). Catalysed by 1-acyl-sn-glycerol-3-phosphate acyltransferase: FUAX_08850.
Phosphatidylethanolamine <=> Phosphatidyl-N-methylethanolamine. S-Adenosyl-L-methionine + Phosphatidylethanolamine <=> S-Adenosyl-L-homocysteine + Phosphatidyl-N-methylethanolamine (R02056, EC 2.1.1.17). Catalysed by phosphatidylethanolamine/phosphatidyl-N-methylethanolamine N-methyltransferase: FUAX_23730.
Phosphatidyl-N-methylethanolamine <=> Phosphatidyl-N-dimethylethanolamine. S-Adenosyl-L-methionine + Phosphatidyl-N-methylethanolamine <=> S-Adenosyl-L-homocysteine + Phosphatidyl-N-dimethylethanolamine (R03424, EC 2.1.1.71). Catalysed by phosphatidylethanolamine/phosphatidyl-N-methylethanolamine N-methyltransferase: FUAX_23730.
Phosphatidyl-N-dimethylethanolamine <=> Phosphatidylcholine. S-Adenosyl-L-methionine + Phosphatidyl-N-dimethylethanolamine <=> S-Adenosyl-L-homocysteine + Phosphatidylcholine (R01320, EC 2.1.1.71). Catalysed by phosphatidylethanolamine/phosphatidyl-N-methylethanolamine N-methyltransferase: FUAX_23730.
ADP <=> ATP. ATP + NDP <=> ADP + Nucleoside triphosphate (R00331, EC 2.7.4.6). Catalysed by nucleoside-diphosphate kinase: ndk (FUAX_15660).
L-Ornithine <=> L-Glutamate 5-semialdehyde. L-Ornithine + 2-Oxoglutarate <=> L-Glutamate 5-semialdehyde + L-Glutamate (R00667, EC 2.6.1.13). Catalysed by ornithine--oxo-acid transaminase: rocD (FUAX_30930).
N-Acetyl-L-glutamate 5-semialdehyde <=> N-Acetyl-L-glutamate 5-phosphate. N-Acetyl-L-glutamate 5-semialdehyde + Orthophosphate + NADP+ <=> N-Acetyl-L-glutamate 5-phosphate + NADPH + H+ (R03443, EC 1.2.1.38). Catalysed by N-acetyl-gamma-glutamyl-phosphate reductase: argC (FUAX_38710).
S-Adenosylmethioninamine + Putrescine <=> Spermidine. S-Adenosylmethioninamine + Putrescine <=> 5'-Methylthioadenosine + Spermidine (R01920, EC 2.5.1.16). Catalysed by spermidine synthase: speE2 (FUAX_08610), FUAX_09110, FUAX_13300.
sn-Glycerol 3-phosphate <=> Glycerone phosphate. sn-Glycerol 3-phosphate + NAD+ <=> Glycerone phosphate + NADH + H+ (R00842, EC 1.1.1.94). Catalysed by glycerol-3-phosphate dehydrogenase (NAD(P)+): gpsA (FUAX_16540).
sn-Glycerol 3-phosphate <=> Glycerone phosphate. sn-Glycerol 3-phosphate + NADP+ <=> Glycerone phosphate + NADPH + H+ (R00844, EC 1.1.1.94). Catalysed by glycerol-3-phosphate dehydrogenase (NAD(P)+): gpsA.
sn-Glycerol 3-phosphate <=> Glycerone phosphate. sn-Glycerol 3-phosphate + FAD <=> Glycerone phosphate + FADH2 (R00848, EC 1.1.5.3). Catalysed by glycerol-3-phosphate dehydrogenase: glpA (FUAX_00870).
D-Ribulose 5-phosphate <=> D-Xylulose 5-phosphate (R01529, EC 5.1.3.1). Catalysed by ribulose-phosphate 3-epimerase: rpe (FUAX_16920).
2-Polyprenyl-6-methoxy-1,4-benzoquinone <=> 2-Polyprenyl-3-methyl-6-methoxy-1,4-benzoquinone. 2-Polyprenyl-6-methoxy-1,4-benzoquinone + S-Adenosyl-L-methionine <=> 2-Polyprenyl-3-methyl-6-methoxy-1,4-benzoquinone + S-Adenosyl-L-homocysteine (R08774). Catalysed by demethylmenaquinone methyltransferase / 2-methoxy-6-polyprenyl-1,4-benzoquinol methylase: menG.
D-Fructose 6-phosphate <=> D-Fructose 1,6-bisphosphate. ATP + D-Fructose 6-phosphate <=> ADP + D-Fructose 1,6-bisphosphate (R00756, EC 2.7.1.11). Catalysed by 6-phosphofructokinase 1: pfkA2 (FUAX_11570); ATP-dependent phosphofructokinase / diphosphate-dependent phosphofructokinase: pfp (FUAX_16560).
D-Fructose 1,6-bisphosphate <=> Glycerone phosphate + D-Glyceraldehyde 3-phosphate (R01068, EC 4.1.2.13). Catalysed by fructose-bisphosphate aldolase, class II: FUAX_05330, fbaA (FUAX_21950); fructose-bisphosphate aldolase, class I: FUAX_46810.
D-Glyceraldehyde 3-phosphate <=> Glycerone phosphate (R01015, EC 5.3.1.1). Catalysed by triosephosphate isomerase (TIM): tpiA (FUAX_38210).
D-Glyceraldehyde 3-phosphate <=> 3-Phospho-D-glyceroyl phosphate. D-Glyceraldehyde 3-phosphate + Orthophosphate + NAD+ <=> 3-Phospho-D-glyceroyl phosphate + NADH + H+ (R01061, EC 1.2.1.12). Catalysed by glyceraldehyde 3-phosphate dehydrogenase (phosphorylating): FUAX_21770.
D-Glyceraldehyde 3-phosphate + D-Fructose 6-phosphate <=> D-Erythrose 4-phosphate + D-Xylulose 5-phosphate. D-Fructose 6-phosphate + D-Glyceraldehyde 3-phosphate <=> D-Erythrose 4-phosphate + D-Xylulose 5-phosphate (R01067, EC 2.2.1.1). Catalysed by transketolase: FUAX_17090.
D-Glyceraldehyde 3-phosphate + Sedoheptulose 7-phosphate <=> D-Xylulose 5-phosphate + D-Ribose 5-phosphate. Sedoheptulose 7-phosphate + D-Glyceraldehyde 3-phosphate <=> D-Ribose 5-phosphate + D-Xylulose 5-phosphate (R01641, EC 2.2.1.1). Catalysed by transketolase: FUAX_17090.
D-Ribose 5-phosphate <=> 5-Phospho-alpha-D-ribose 1-diphosphate. ATP + D-Ribose 5-phosphate <=> AMP + 5-Phospho-alpha-D-ribose 1-diphosphate (R01049, EC 2.7.6.1). Catalysed by ribose-phosphate pyrophosphokinase: nadR (FUAX_00750), prsA (FUAX_26280).
D-Ribose 5-phosphate <=> D-Ribulose 5-phosphate (R01056, EC 5.3.1.6). Catalysed by ribose 5-phosphate isomerase B: rpiB (FUAX_36860).
D-Glyceraldehyde 3-phosphate + Sedoheptulose 7-phosphate <=> D-Erythrose 4-phosphate + D-Fructose 6-phosphate. Sedoheptulose 7-phosphate + D-Glyceraldehyde 3-phosphate <=> D-Erythrose 4-phosphate + D-Fructose 6-phosphate (R08575, EC 2.2.1.2). Catalysed by transaldolase: tal (FUAX_28190).
D-Fructose 6-phosphate <=> D-Fructose 1,6-bisphosphate. D-Fructose 1,6-bisphosphate + H2O <=> D-Fructose 6-phosphate + Orthophosphate (R00762, EC 3.1.3.11). Catalysed by fructose-1,6-bisphosphatase I: fbp (FUAX_10880).
D-Fructose 6-phosphate <=> D-Fructose 1,6-bisphosphate. Diphosphate + D-Fructose 6-phosphate <=> Orthophosphate + D-Fructose 1,6-bisphosphate (R00764, EC 2.7.1.90). Catalysed by ATP-dependent phosphofructokinase / diphosphate-dependent phosphofructokinase: pfp.
2-Oxoadipate <=> Glutaryl-CoA. 2-Oxoadipate + CoA + NAD+ <=> Glutaryl-CoA + CO2 + NADH + H+ (R01933, EC 1.2.1.-). Catalysed by dihydrolipoyl dehydrogenase: lpdA2, lpdA1; 2-oxoglutarate dehydrogenase E2 component (dihydrolipoamide succinyltransferase): sucB, bfmBB.
Indole <=> L-Tryptophan. L-Serine + Indole <=> L-Tryptophan + H2O (R00674, EC 4.2.1.20). Catalysed by tryptophan synthase alpha chain: trpA; tryptophan synthase beta chain: trpB2, trpB.
L-Arginine <=> L-Citrulline. L-Arginine + H2O <=> L-Citrulline + Ammonia (R00552, EC 3.5.3.6). Catalysed by arginine deiminase: arcA (FUAX_34770).
L-Arginine <=> Agmatine. L-Arginine <=> Agmatine + CO2 (R00566, EC 4.1.1.19). Catalysed by arginine decarboxylase: speA (FUAX_13600).
Agmatine <=> Putrescine. Agmatine + H2O <=> Putrescine + Urea (R01157, EC 3.5.3.11). Catalysed by agmatinase: speB (FUAX_13310).
Prephenate <=> 3-(4-Hydroxyphenyl)pyruvate. Prephenate + NAD+ <=> 3-(4-Hydroxyphenyl)pyruvate + CO2 + NADH + H+ (R01728, EC 1.3.1.12). Catalysed by prephenate dehydrogenase: tyrA (FUAX_14910).
Isocitrate <=> Oxalosuccinate. Isocitrate + NADP+ <=> Oxalosuccinate + NADPH + H+ (R01899, EC 1.1.1.42). Catalysed by isocitrate dehydrogenase: leuB_1 (FUAX_03770), FUAX_19840.
Oxalosuccinate <=> 2-Oxoglutarate. Oxalosuccinate <=> 2-Oxoglutarate + CO2 (R00268, EC 1.1.1.42). Catalysed by isocitrate dehydrogenase: leuB_1, FUAX_19840.
(S)-Malate <=> Fumarate. (S)-Malate <=> Fumarate + H2O (R01082, EC 4.2.1.2). Catalysed by fumarate hydratase, class I: fumA (FUAX_44740); fumarate hydratase, class II: fumC (FUAX_31790).
D-Glucose 1-phosphate <=> alpha-D-Glucose 6-phosphate (R00959, EC 5.4.2.2). Catalysed by phosphoglucomutase: FUAX_23340.
alpha-D-Glucose 6-phosphate <=> beta-D-Glucose 6-phosphate (R02739, EC 5.3.1.9). Catalysed by glucose-6-phosphate isomerase: pgi (FUAX_11010).
D-Glucono-1,5-lactone 6-phosphate <=> 6-Phospho-D-gluconate. D-Glucono-1,5-lactone 6-phosphate + H2O <=> 6-Phospho-D-gluconate (R02035, EC 3.1.1.31). Catalysed by 6-phosphogluconolactonase: pgl (FUAX_49830).
alpha-D-Glucose 6-phosphate <=> beta-D-Fructose 6-phosphate (R02740, EC 5.3.1.9). Catalysed by glucose-6-phosphate isomerase: pgi.
alpha-D-Glucose 6-phosphate <=> D-Fructose 6-phosphate (R13199, EC 5.3.1.9). Catalysed by glucose-6-phosphate isomerase: pgi.
D-Glucose 1-phosphate <=> D-Glucose 6-phosphate (R08639, EC 5.4.2.2). Catalysed by phosphoglucomutase: FUAX_23340.
D-Glucose 6-phosphate <=> D-Glucose. ATP + D-Glucose <=> ADP + D-Glucose 6-phosphate (R00299, EC 2.7.1.2). Catalysed by glucokinase: FUAX_21900, FUAX_51130.
D-Glucose 6-phosphate <=> D-Fructose 6-phosphate (R00771, EC 5.3.1.9). Catalysed by glucose-6-phosphate isomerase: pgi.
1D-myo-Inositol 3-phosphate <=> myo-Inositol. 1D-myo-Inositol 3-phosphate + H2O <=> myo-Inositol + Orthophosphate (R01187, EC 3.1.3.25). Catalysed by myo-inositol-1(or 4)-monophosphatase: suhB (FUAX_00690).
myo-Inositol <=> 2,4,6/3,5-Pentahydroxycyclohexanone. myo-Inositol + NAD+ <=> 2,4,6/3,5-Pentahydroxycyclohexanone + NADH + H+ (R01183, EC 1.1.1.18). Catalysed by myo-inositol 2-dehydrogenase / D-chiro-inositol 1-dehydrogenase: FUAX_05400.
Starch <=> D-Glucose 1-phosphate. Starch + Orthophosphate <=> Amylose + D-Glucose 1-phosphate (R02111, EC 2.4.1.1). Catalysed by glycogen phosphorylase: FUAX_37570; 4-alpha-glucanotransferase: FUAX_32180.
Starch <=> Maltose + Dextrin. Starch <=> Dextrin + Maltose (R02112, EC 3.2.1.1, 3.2.1.133). Catalysed by alpha-amylase: FUAX_21940, FUAX_44700, FUAX_45970, FUAX_46070; cyclomaltodextrinase / maltogenic alpha-amylase / neopullulanase: FUAX_49470.
Maltodextrin <=> Maltose. Maltodextrin + H2O <=> Maltose (R11262, EC 3.2.1.1, 3.2.1.133). Catalysed by alpha-amylase: FUAX_21940, FUAX_44700, FUAX_45970, FUAX_46070; cyclomaltodextrinase / maltogenic alpha-amylase / neopullulanase: FUAX_49470.
L-Homoserine <=> O-Succinyl-L-homoserine. Succinyl-CoA + L-Homoserine <=> CoA + O-Succinyl-L-homoserine (R01777, EC 2.3.1.46). Catalysed by homoserine O-acetyltransferase/O-succinyltransferase: metX (FUAX_37200).
Succinate <=> Succinyl-CoA. ATP + Succinate + CoA <=> ADP + Orthophosphate + Succinyl-CoA (R00405, EC 6.2.1.5). Catalysed by succinyl-CoA synthetase alpha subunit: sucD (FUAX_26660); succinyl-CoA synthetase beta subunit: sucC (FUAX_21390).
Succinate <=> Fumarate. Quinone + Succinate <=> Hydroquinone + Fumarate (R02164, EC 1.3.5.1). Catalysed by succinate dehydrogenase flavoprotein subunit: sdhA (FUAX_13000); succinate dehydrogenase iron-sulfur subunit: sdhB_2 (FUAX_12990); succinate dehydrogenase cytochrome b subunit: sdhC (FUAX_13010).
L-Threonine <=> Glycine. L-Threonine <=> Glycine + Acetaldehyde (R00751, EC 4.1.2.48). Catalysed by threonine aldolase: ltaE (FUAX_29950).
L-Threonine <=> 2-Oxobutanoate. L-Threonine <=> 2-Oxobutanoate + Ammonia (R00996, EC 4.3.1.19). Catalysed by threonine dehydratase: ilvA.
Links Echinenone and 3'-Hydroxyechinenone. Echinenone + 2 Reduced ferredoxin + H+ + Oxygen <=> 3'-Hydroxyechinenone + 2 Oxidized ferredoxin + H2O (R07561, EC 1.14.15.24). Catalysed by beta-carotene 3-hydroxylase: crtZ.
Links 3'-Hydroxyechinenone and Adonixanthin. 3'-Hydroxyechinenone + 2 Reduced ferredoxin + H+ + Oxygen <=> Adonixanthin + 2 Oxidized ferredoxin + H2O (R07569, EC 1.14.15.24). Catalysed by beta-carotene 3-hydroxylase: crtZ.
Echinenone <=> 3-Hydroxyechinenone. Echinenone + 2 Reduced ferredoxin + H+ + Oxygen <=> 3-Hydroxyechinenone + 2 Oxidized ferredoxin + H2O (R07562, EC 1.14.15.24). Catalysed by beta-carotene 3-hydroxylase: crtZ.
3-Hydroxyechinenone <=> Adonixanthin. 3-Hydroxyechinenone + 2 Reduced ferredoxin + H+ + Oxygen <=> Adonixanthin + 2 Oxidized ferredoxin + H2O (R07570, EC 1.14.15.24). Catalysed by beta-carotene 3-hydroxylase: crtZ.
Fe-coproporphyrin III <=> Coproporphyrin III. Fe-coproporphyrin III + 2 H+ <=> Coproporphyrin III + Fe2+ (R11329, EC 4.99.1.9). Catalysed by protoporphyrin/coproporphyrin ferrochelatase: hemH.
Aminofructose 6-phosphate <=> Iminoerythrose 4-phosphate. Aminofructose 6-phosphate + D-Ribose 5-phosphate <=> Iminoerythrose 4-phosphate + Sedoheptulose 7-phosphate (R06590, EC 2.2.1.1). Catalysed by transketolase: FUAX_17090.
AMP <=> ADP. ATP + AMP <=> 2 ADP (R00127, EC 2.7.4.3). Catalysed by adenylate kinase: adk (FUAX_31770).
IMP <=> 1-(5'-Phosphoribosyl)-5-formamido-4-imidazolecarboxamide. IMP + H2O <=> 1-(5'-Phosphoribosyl)-5-formamido-4-imidazolecarboxamide (R01127, EC 3.5.4.10). Catalysed by phosphoribosylaminoimidazolecarboxamide formyltransferase / IMP cyclohydrolase: purH (FUAX_20040).
IMP <=> Xanthosine 5'-phosphate. IMP + NAD+ + H2O <=> Xanthosine 5'-phosphate + NADH + H+ (R01130, EC 1.1.1.205). Catalysed by IMP dehydrogenase: FUAX_04020, guaB (FUAX_34580).
Xanthosine 5'-phosphate <=> Xanthine. Xanthosine 5'-phosphate + Diphosphate <=> Xanthine + 5-Phospho-alpha-D-ribose 1-diphosphate (R02142, EC 2.4.2.8). Catalysed by hypoxanthine phosphoribosyltransferase: FUAX_31760.
Xanthosine 5'-phosphate <=> Xanthosine. Xanthosine 5'-phosphate + H2O <=> Xanthosine + Orthophosphate (R02719, EC 3.1.3.5). Catalysed by 5'/3'-nucleotidase: surE (FUAX_11840); 5'-nucleotidase / UDP-sugar diphosphatase: FUAX_11520.
Xanthosine <=> Xanthine. Xanthosine + Orthophosphate <=> Xanthine + alpha-D-Ribose 1-phosphate (R02297, EC 2.4.2.1). Catalysed by purine-nucleoside phosphorylase: deoD (FUAX_52200).
L-Asparagine <=> L-Aspartate. ATP + L-Aspartate + Ammonia <=> AMP + Diphosphate + L-Asparagine (R00483, EC 6.3.1.1). Catalysed by aspartate--ammonia ligase: asnA (FUAX_48980).
L-Asparagine <=> L-Aspartate. L-Asparagine + H2O <=> L-Aspartate + Ammonia (R00485, EC 3.5.1.1). Catalysed by L-asparaginase: ansA (FUAX_30440); L-asparaginase / beta-aspartyl-peptidase: iaaA (FUAX_50340).
Sulfate <=> Adenylyl sulfate. ATP + Sulfate <=> Diphosphate + Adenylyl sulfate (R00529, EC 2.7.7.4). Catalysed by sulfate adenylyltransferase subunit 1: cysN (FUAX_29110); sulfate adenylyltransferase subunit 2: cysD_1 (FUAX_29120).
L-Asparagine <=> L-Aspartate. ATP + L-Aspartate + L-Glutamine + H2O <=> AMP + Diphosphate + L-Asparagine + L-Glutamate (R00578, EC 6.3.5.4). Catalysed by asparagine synthase (glutamine-hydrolysing): wbtH (FUAX_38150).
N-Acetylornithine <=> L-Ornithine. N-Acetylornithine + H2O <=> Acetate + L-Ornithine (R00669, EC 3.5.1.16). Catalysed by acetylornithine deacetylase: FUAX_40040.
Ethanol <=> Acetaldehyde. Ethanol + NAD+ <=> Acetaldehyde + NADH + H+ (R00754, EC 1.1.1.1). Catalysed by alcohol dehydrogenase: adh2 (FUAX_15930).
5-Phosphoribosylamine <=> 5-Phospho-alpha-D-ribose 1-diphosphate. 5-Phosphoribosylamine + Diphosphate + L-Glutamate <=> L-Glutamine + 5-Phospho-alpha-D-ribose 1-diphosphate + H2O (R01072, EC 2.4.2.14). Catalysed by amidophosphoribosyltransferase: purF (FUAX_22450).
L-Leucine <=> 4-Methyl-2-oxopentanoate. L-Leucine + H2O + NAD+ <=> 4-Methyl-2-oxopentanoate + Ammonia + NADH + H+ (R01088, EC 1.4.1.9). Catalysed by leucine dehydrogenase: vdh.
L-Leucine <=> 4-Methyl-2-oxopentanoate. L-Leucine + 2-Oxoglutarate <=> 4-Methyl-2-oxopentanoate + L-Glutamate (R01090, EC 2.6.1.42). Catalysed by branched-chain amino acid aminotransferase: FUAX_11600, FUAX_32330.
alpha-D-Glucose <=> beta-D-Glucose (R01602, EC 5.1.3.3). Catalysed by aldose 1-epimerase: galM (FUAX_46500).
beta-D-Glucose <=> beta-D-Glucose 6-phosphate. ATP + beta-D-Glucose <=> ADP + beta-D-Glucose 6-phosphate (R01600, EC 2.7.1.2). Catalysed by glucokinase: FUAX_21900, FUAX_51130.
alpha-D-Glucose <=> alpha-D-Glucose 6-phosphate. ATP + alpha-D-Glucose <=> ADP + alpha-D-Glucose 6-phosphate (R01786, EC 2.7.1.2). Catalysed by glucokinase: FUAX_21900, FUAX_51130.
(S)-3-Hydroxybutanoyl-CoA <=> Acetoacetyl-CoA. (S)-3-Hydroxybutanoyl-CoA + NAD+ <=> Acetoacetyl-CoA + NADH + H+ (R01975, EC 1.1.1.35). Catalysed by 3-hydroxyacyl-CoA dehydrogenase / enoyl-CoA hydratase / 3-hydroxybutyryl-CoA epimerase: fadJ (FUAX_21040).
N-Acetylornithine <=> N-Acetyl-L-glutamate 5-semialdehyde. N-Acetylornithine + 2-Oxoglutarate <=> N-Acetyl-L-glutamate 5-semialdehyde + L-Glutamate (R02283, EC 2.6.1.11). Catalysed by acetylornithine/N-succinyldiaminopimelate aminotransferase: argD_2 (FUAX_38700).
Bilirubin beta-diglucuronide <=> D-Urobilinogen. Bilirubin beta-diglucuronide + 2 H2O + 3 Reduced acceptor <=> D-Urobilinogen + 2 D-Glucuronate + 3 Acceptor (R04979, EC 3.2.1.31). Catalysed by beta-glucuronidase: FUAX_47400.
Prunasin <=> Mandelonitrile. Prunasin + H2O <=> Mandelonitrile + D-Glucose (R02558, EC 3.2.1.21). Catalysed by beta-glucosidase: FUAX_05980, xloA, FUAX_07290, FUAX_15580, FUAX_19780, FUAX_25880, bglX.
Prunasin <=> Amygdalin. Prunasin + D-Glucose <=> Amygdalin + H2O (R02985, EC 3.2.1.21). Catalysed by beta-glucosidase: FUAX_05980, xloA, FUAX_07290, FUAX_15580, FUAX_19780, FUAX_25880, bglX.
(S)-3-Hydroxybutanoyl-CoA <=> Crotonoyl-CoA. (S)-3-Hydroxybutanoyl-CoA <=> Crotonoyl-CoA + H2O (R03026, EC 4.2.1.150, 4.2.1.17). Catalysed by short-chain-enoyl-CoA hydratase: crt (FUAX_03780); 3-hydroxyacyl-CoA dehydrogenase / enoyl-CoA hydratase / 3-hydroxybutyryl-CoA epimerase: fadJ.
(S,S)-Butane-2,3-diol <=> (S)-Acetoin. (S,S)-Butane-2,3-diol + NAD+ <=> (S)-Acetoin + NADH + H+ (R03707, EC 1.1.1.76). Catalysed by meso-butanediol dehydrogenase / (S,S)-butanediol dehydrogenase / diacetyl reductase: FUAX_45240.
5-Phosphoribosylamine <=> 5'-Phosphoribosylglycinamide. ATP + 5-Phosphoribosylamine + Glycine <=> ADP + Orthophosphate + 5'-Phosphoribosylglycinamide (R04144, EC 6.3.4.13). Catalysed by phosphoribosylamine---glycine ligase: purD (FUAX_11390).
5'-Phosphoribosylglycinamide <=> 5'-Phosphoribosyl-N-formylglycinamide. 10-Formyltetrahydrofolate + 5'-Phosphoribosylglycinamide <=> Tetrahydrofolate + 5'-Phosphoribosyl-N-formylglycinamide (R04325, EC 2.1.2.2). Catalysed by phosphoribosylglycinamide formyltransferase 1: purN (FUAX_20030).
5'-Phosphoribosyl-N-formylglycinamide <=> 2-(Formamido)-N1-(5'-phosphoribosyl)acetamidine. ATP + 5'-Phosphoribosyl-N-formylglycinamide + L-Glutamine + H2O <=> ADP + Orthophosphate + 2-(Formamido)-N1-(5'-phosphoribosyl)acetamidine + L-Glutamate (R04463, EC 6.3.5.3). Catalysed by phosphoribosylformylglycinamidine synthase: purL (FUAX_24550).
2-(Formamido)-N1-(5'-phosphoribosyl)acetamidine <=> Aminoimidazole ribotide. ATP + 2-(Formamido)-N1-(5'-phosphoribosyl)acetamidine <=> ADP + Orthophosphate + Aminoimidazole ribotide (R04208, EC 6.3.3.1). Catalysed by phosphoribosylformylglycinamidine cyclo-ligase: FUAX_06450.
Aminoimidazole ribotide <=> 5-Carboxyamino-1-(5-phospho-D-ribosyl)imidazole. ATP + Aminoimidazole ribotide + HCO3- <=> ADP + Orthophosphate + 5-Carboxyamino-1-(5-phospho-D-ribosyl)imidazole (R07404, EC 6.3.4.18). Catalysed by 5-(carboxyamino)imidazole ribonucleotide synthase: purK (FUAX_00880).
5-Carboxyamino-1-(5-phospho-D-ribosyl)imidazole <=> 1-(5-Phospho-D-ribosyl)-5-amino-4-imidazolecarboxylate (R07405, EC 5.4.99.18). Catalysed by 5-(carboxyamino)imidazole ribonucleotide mutase: purE (FUAX_00890).
1-(5-Phospho-D-ribosyl)-5-amino-4-imidazolecarboxylate <=> 1-(5'-Phosphoribosyl)-5-amino-4-(N-succinocarboxamide)-imidazole. ATP + 1-(5-Phospho-D-ribosyl)-5-amino-4-imidazolecarboxylate + L-Aspartate <=> ADP + Orthophosphate + 1-(5'-Phosphoribosyl)-5-amino-4-(N-succinocarboxamide)-imidazole (R04591, EC 6.3.2.6). Catalysed by phosphoribosylaminoimidazole-succinocarboxamide synthase: purC (FUAX_24720).
1-(5'-Phosphoribosyl)-5-amino-4-(N-succinocarboxamide)-imidazole <=> 1-(5'-Phosphoribosyl)-5-amino-4-imidazolecarboxamide. 1-(5'-Phosphoribosyl)-5-amino-4-(N-succinocarboxamide)-imidazole <=> Fumarate + 1-(5'-Phosphoribosyl)-5-amino-4-imidazolecarboxamide (R04559, EC 4.3.2.2). Catalysed by adenylosuccinate lyase: FUAX_13720.
1-(5'-Phosphoribosyl)-5-amino-4-imidazolecarboxamide <=> 1-(5'-Phosphoribosyl)-5-formamido-4-imidazolecarboxamide. 10-Formyltetrahydrofolate + 1-(5'-Phosphoribosyl)-5-amino-4-imidazolecarboxamide <=> Tetrahydrofolate + 1-(5'-Phosphoribosyl)-5-formamido-4-imidazolecarboxamide (R04560, EC 2.1.2.3). Catalysed by phosphoribosylaminoimidazolecarboxamide formyltransferase / IMP cyclohydrolase: purH.
(2S,3S)-3-Hydroxy-2-methylbutanoyl-CoA <=> 2-Methylacetoacetyl-CoA. (2S,3S)-3-Hydroxy-2-methylbutanoyl-CoA + NAD+ <=> 2-Methylacetoacetyl-CoA + NADH + H+ (R04203, EC 1.1.1.35). Catalysed by 3-hydroxyacyl-CoA dehydrogenase / enoyl-CoA hydratase / 3-hydroxybutyryl-CoA epimerase: fadJ.
(2S,3S)-3-Hydroxy-2-methylbutanoyl-CoA <=> 2-Methylbut-2-enoyl-CoA. (2S,3S)-3-Hydroxy-2-methylbutanoyl-CoA <=> 2-Methylbut-2-enoyl-CoA + H2O (R04204, EC 4.2.1.17). Catalysed by 3-hydroxyacyl-CoA dehydrogenase / enoyl-CoA hydratase / 3-hydroxybutyryl-CoA epimerase: fadJ.
2-Octaprenyl-6-methoxy-1,4-benzoquinone <=> 2-Octaprenyl-3-methyl-6-methoxy-1,4-benzoquinone. 2-Octaprenyl-6-methoxy-1,4-benzoquinone + S-Adenosyl-L-methionine <=> 2-Octaprenyl-3-methyl-6-methoxy-1,4-benzoquinone + S-Adenosyl-L-homocysteine (R04990). Catalysed by demethylmenaquinone methyltransferase / 2-methoxy-6-polyprenyl-1,4-benzoquinol methylase: menG.
meso-2,3-Butanediol <=> (R)-Acetoin. meso-2,3-Butanediol + NAD+ <=> (R)-Acetoin + NADH + H+ (R10505, EC 1.1.1.-). Catalysed by meso-butanediol dehydrogenase / (S,S)-butanediol dehydrogenase / diacetyl reductase: FUAX_45240.
Sucrose <=> D-Fructose. Sucrose + H2O <=> D-Fructose + D-Glucose (R00801, EC 3.2.1.20). Catalysed by alpha-glucosidase: susB_1 (FUAX_01600), FUAX_10080, aglA (FUAX_12420), FUAX_17530, FUAX_34280.
Enzyme N6-(dihydrolipoyl)lysine + NAD+ <=> Enzyme N6-(lipoyl)lysine + NADH + H+ (R07618, EC 1.8.1.4). Catalysed by dihydrolipoyl dehydrogenase: lpdA2, lpdA1.

This pathway is Biosynthesis of secondary metabolites - Fulvitalea axinellae.
KEGG pathway fax01110

Modules complete in this genome:
Lysine biosynthesis, DAP aminotransferase pathway, aspartate => lysine (M00527)
Valine/isoleucine biosynthesis, pyruvate => valine / 2-oxobutanoate => isoleucine (M00019)
Cysteine biosynthesis, serine => cysteine (M00021)
Tryptophan biosynthesis, chorismate => tryptophan (M00023)
Histidine biosynthesis, PRPP => histidine (M00026)
Threonine biosynthesis, aspartate => homoserine => threonine (M00018)
Leucine biosynthesis, 2-oxoisovalerate => 2-oxoisocaproate (M00432)
Siroheme biosynthesis, glutamyl-tRNA => siroheme (M00846)
dTDP-L-Rha biosynthesis, Glc-1P => dTDP-L-Rha (M00793)
Zeaxanthin biosynthesis, lycopene => beta-carotene => zeaxanthin (M01045)

Related pathways:
Glycolysis / Gluconeogenesis; Citrate cycle (TCA cycle); Pentose phosphate pathway; Ascorbate and aldarate metabolism; Ubiquinone and other terpenoid-quinone biosynthesis; Arginine biosynthesis; Purine metabolism; Alanine, aspartate and glutamate metabolism; Glycine, serine and threonine metabolism; Monobactam biosynthesis; Cysteine and methionine metabolism; Valine, leucine and isoleucine degradation; Valine, leucine and isoleucine biosynthesis; Lysine biosynthesis; Histidine metabolism; Tryptophan metabolism; Phenylalanine, tyrosine and tryptophan biosynthesis; Novobiocin biosynthesis; Phosphonate and phosphinate metabolism; Cyanoamino acid metabolism; Starch and sucrose metabolism; Streptomycin biosynthesis; Polyketide sugar unit biosynthesis; Acarbose and validamycin biosynthesis; Glycerophospholipid metabolism; alpha-Linolenic acid metabolism; Glyoxylate and dicarboxylate metabolism; Butanoate metabolism; Riboflavin metabolism; Pantothenate and CoA biosynthesis; Porphyrin metabolism; Terpenoid backbone biosynthesis; Carotenoid biosynthesis; Biosynthesis of various antibiotics; Biosynthesis of various plant secondary metabolites
